One subsystem of filtered-Reactions.tbl (DriesClose/Validation-PaRMMoSaHN), a genome-scale metabolic model of an organism or community that the file does not name: 48 reactions and 11 genes.

- CoA + 3-Oxoadipyl-CoA => Acetyl-CoA + Succinyl-CoA in the cytosol. Succinyl-CoA:acetyl-CoA C-acyltransferase (EC 2.3.1.9, 2.3.1.16), encoded by NOEMGP_10645 or NOEMGP_14215 or NOEMGP_15040.
- 2 Acetyl-CoA <=> CoA + Acetoacetyl-CoA in the cytosol. Acetyl-CoA:acetyl-CoA C-acetyltransferase (EC 2.3.1.16, 2.3.1.9), encoded by NOEMGP_10645 or NOEMGP_14215 or NOEMGP_15040.
- NAD + (S)-3-Hydroxybutyryl-CoA <=> H+ + NADH + Acetoacetyl-CoA in the cytosol. (S)-3-Hydroxybutanoyl-CoA:NAD+ oxidoreductase (EC 1.1.1.35), encoded by NOEMGP_10635 or NOEMGP_14205 or NOEMGP_15045.
- Acetyl-CoA + Propionyl-CoA <=> CoA + 2-Methylacetoacetyl-CoA in the cytosol. acetyl-CoA:propanoyl-CoA 2-C-acetyltransferase (EC 2.3.1.9, 2.3.1.16), encoded by NOEMGP_10645 or NOEMGP_14215 or NOEMGP_15040.
- Acetyl-CoA + Butyryl-CoA <=> CoA + 3-Oxohexanoyl-CoA in the cytosol. butanoyl-CoA:acetyl-CoA C-butanoyltransferase (EC 2.3.1.9, 2.3.1.16), encoded by NOEMGP_10645 or NOEMGP_14215 or NOEMGP_15040.
- NAD + (S)-Hydroxyhexanoyl-CoA <=> H+ + NADH + 3-Oxohexanoyl-CoA in the cytosol. (S)-Hydroxyhexanoyl-CoA:NAD+ oxidoreductase (EC 1.1.1.35), encoded by NOEMGP_10635 or NOEMGP_14205 or NOEMGP_15045.
- Acetyl-CoA + Octanoyl-CoA <=> CoA + 3-Oxodecanoyl-CoA in the cytosol. Octanoyl-CoA:acetyl-CoA C-acyltransferase (EC 2.3.1.9, 2.3.1.16), encoded by NOEMGP_10645 or NOEMGP_14215 or NOEMGP_15040.
- NAD + (S)-Hydroxydecanoyl-CoA <=> H+ + NADH + 3-Oxodecanoyl-CoA in the cytosol. (S)-Hydroxydecanoyl-CoA:NAD+ oxidoreductase (EC 1.1.1.35), encoded by NOEMGP_10635 or NOEMGP_14205 or NOEMGP_15045.
- Acetyl-CoA + Myristoyl-CoA <=> CoA + 3-Oxopalmitoyl-CoA in the cytosol. myristoyl-CoA:acetylCoA C-myristoyltransferase (EC 2.3.1.9, 2.3.1.16), encoded by NOEMGP_10645 or NOEMGP_14215 or NOEMGP_15040.
- NAD + (S)-3-Hydroxyhexadecanoyl-CoA <=> H+ + NADH + 3-Oxopalmitoyl-CoA in the cytosol. (S)-3-Hydroxyhexadecanoyl-CoA:NAD+ oxidoreductase (EC 1.1.1.35), encoded by NOEMGP_10635 or NOEMGP_14205 or NOEMGP_15045.
- Acetyl-CoA + Decanoyl-CoA <=> CoA + 3-Oxododecanoyl-CoA in the cytosol. Decanoyl-CoA:acetyl-CoA C-acyltransferase (EC 2.3.1.9, 2.3.1.16), encoded by NOEMGP_10645 or NOEMGP_14215 or NOEMGP_15040.
- NAD + (S)-3-Hydroxydodecanoyl-CoA <=> H+ + NADH + 3-Oxododecanoyl-CoA in the cytosol. (S)-3-Hydroxydodecanoyl-CoA:NAD+ oxidoreductase (EC 1.1.1.35), encoded by NOEMGP_10635 or NOEMGP_14205 or NOEMGP_15045.
- Acetyl-CoA + Hexanoyl-CoA <=> CoA + 3-Oxooctanoyl-CoA in the cytosol. Hexanoyl-CoA:acetyl-CoA C-acyltransferase (EC 2.3.1.9, 2.3.1.16), encoded by NOEMGP_10645 or NOEMGP_14215 or NOEMGP_15040.
- NAD + (S)-Hydroxyoctanoyl-CoA <=> H+ + NADH + 3-Oxooctanoyl-CoA in the cytosol. (S)-Hydroxyoctanoyl-CoA:NAD+ oxidoreductase (EC 1.1.1.35), encoded by NOEMGP_10635 or NOEMGP_14205 or NOEMGP_15045.
- CoA + Benzoyl acetyl-CoA <=> H+ + Acetyl-CoA + Benzoyl-CoA in the cytosol. rxn03796 (EC 2.3.1.9, 2.3.1.16), encoded by NOEMGP_10645 or NOEMGP_14215 or NOEMGP_15040.
- Acetyl-CoA + Acyl-CoA <=> CoA + 3-Oxoacyl-CoA in the cytosol. Acyl-CoA:acetyl-CoA C-acyltransferase (EC 2.3.1.9, 2.3.1.16), encoded by NOEMGP_10645 or NOEMGP_14215 or NOEMGP_15040.
- NAD + (S)-3-Hydroxyacyl-CoA <=> H+ + NADH + 3-Oxoacyl-CoA in the cytosol. (3S)-3-Hydroxyacyl-CoA:NAD+ oxidoreductase (EC 1.1.1.35), encoded by NOEMGP_10635 or NOEMGP_14205 or NOEMGP_15045.
- Acetyl-CoA + Lauroyl-CoA <=> CoA + 3-Oxotetradecanoyl-CoA in the cytosol. Lauroyl-CoA:acetyl-CoA C-acyltransferase (EC 2.3.1.9, 2.3.1.16), encoded by NOEMGP_10645 or NOEMGP_14215 or NOEMGP_15040.
- H+ + NADH + 3-Oxotetradecanoyl-CoA => NAD + (S)-3-Hydroxytetradecanoyl-CoA in the cytosol. (S)-3-Hydroxytetradecanoyl-CoA:NAD+ oxidoreductase (EC 1.1.1.35), encoded by NOEMGP_10635 or NOEMGP_14205 or NOEMGP_15045.
- Acetyl-CoA + OPC6-CoA <=> CoA + 3-Oxo-OPC8-CoA in the cytosol. rxn07681 (EC 2.3.1.9, 2.3.1.16), encoded by NOEMGP_10645 or NOEMGP_14215 or NOEMGP_15040.
- NAD + 3-Hydroxy-OPC8-CoA <=> H+ + NADH + 3-Oxo-OPC8-CoA in the cytosol. rxn07680 (EC 1.1.1.35), encoded by NOEMGP_10635 or NOEMGP_14205 or NOEMGP_15045.
- Acetyl-CoA + OPC4-CoA <=> CoA + 3-Oxo-OPC6-CoA in the cytosol. rxn07685 (EC 2.3.1.9, 2.3.1.16), encoded by NOEMGP_10645 or NOEMGP_14215 or NOEMGP_15040.
- NAD + 3-Hydroxy-OPC6-CoA <=> H+ + NADH + 3-Oxo-OPC6-CoA in the cytosol. rxn07684 (EC 1.1.1.35), encoded by NOEMGP_10635 or NOEMGP_14205 or NOEMGP_15045.
- Acetyl-CoA + (+)-7-Isojasmonic acid CoA <=> CoA + 3-Oxo-OPC4-CoA in the cytosol. rxn07689 (EC 2.3.1.9, 2.3.1.16), encoded by NOEMGP_10645 or NOEMGP_14215 or NOEMGP_15040.
- NAD + 3-Hydroxy-OPC4-CoA <=> H+ + NADH + 3-Oxo-OPC4-CoA in the cytosol. rxn07688 (EC 1.1.1.35), encoded by NOEMGP_10635 or NOEMGP_14205 or NOEMGP_15045.
- Acetyl-CoA + (4Z,7Z,10Z,13Z,16Z,19Z)-Docosahexaenoyl-CoA <=> CoA + (6Z,9Z,12Z,15Z,18Z,21Z)-3-Oxotetracosahexa-6,9,12,15,18,21-enoyl-CoA in the cytosol. rxn07727 (EC 2.3.1.9, 2.3.1.16), encoded by NOEMGP_10645 or NOEMGP_14215 or NOEMGP_15040.
- NAD + (6Z,9Z,12Z,15Z,18Z,21Z)-3-Hydroxytetracosahexa-6,9,12,15,18,21- enoyl-CoA <=> H+ + NADH + (6Z,9Z,12Z,15Z,18Z,21Z)-3-Oxotetracosahexa-6,9,12,15,18,21-enoyl-CoA in the cytosol. rxn07726 (EC 1.1.1.35, 1.1.1.211), encoded by NOEMGP_10635 or NOEMGP_14205 or NOEMGP_15045.
- Acetyl-CoA + (4Z,7Z,10Z,13Z,16Z)-Docosapentaenoyl-CoA <=> CoA + (6Z,9Z,12Z,15Z,18Z)-3-Oxotetracosapenta-6,9,12,15,18-enoyl-CoA in the cytosol. rxn07743 (EC 2.3.1.9, 2.3.1.16), encoded by NOEMGP_10645 or NOEMGP_14215 or NOEMGP_15040.
- NAD + (6Z,9Z,12Z,15Z,18Z)-3-Hydroxytetracosapenta-6,9,12,15,18-enoyl-CoA <=> H+ + NADH + (6Z,9Z,12Z,15Z,18Z)-3-Oxotetracosapenta-6,9,12,15,18-enoyl-CoA in the cytosol. rxn07742 (EC 1.1.1.35, 1.1.1.211), encoded by NOEMGP_10635 or NOEMGP_14205 or NOEMGP_15045.
- CoA + 7-Methyl-3-oxo-6-octenoyl-CoA <=> Acetyl-CoA + 5-Methylhex-4-enoyl-CoA in the cytosol. 7-methyl-3-oxo-6-octenoyl-CoA:acetyl-CoA C-acyltransferase (EC 2.3.1.9, 2.3.1.16), encoded by NOEMGP_10645 or NOEMGP_14215 or NOEMGP_15040.
- CoA + 5-Methyl-3-oxo-4-hexenoyl-CoA <=> H+ + Acetyl-CoA + Dimethylacryloyl-CoA in the cytosol. 3-methylcrotonyl-CoA:acetyl-CoA C-acyltransferase (EC 2.3.1.9, 2.3.1.16), encoded by NOEMGP_10645 or NOEMGP_14215 or NOEMGP_15040.
- O2 + 2 Isobutyryl-CoA => 2 H2O + 2 Methacrylyl-CoA in the cytosol. 2-Methylpropanoyl-CoA:oxygen 2,3-oxidoreductase (EC 1.3.8.1), encoded by NOEMGP_08315 or NOEMGP_09935 or NOEMGP_10630 or NOEMGP_10690 or NOEMGP_13935.
- (S)-3-Hydroxybutyryl-CoA <=> H2O + Crotonyl-CoA in the cytosol. (S)-3-Hydroxybutanoyl-CoA hydro-lyase (EC 4.2.1.150), no gene assigned.
- Crotonyl-CoA + FADH2 => H+ + FAD + Butyryl-CoA in the cytosol. Butanoyl-CoA:oxygen 2-oxidoreductase (EC 1.3.8.1), encoded by NOEMGP_08315 or NOEMGP_09935 or NOEMGP_10630 or NOEMGP_10690 or NOEMGP_13935.
- (R)-3-Hydroxybutanoyl-CoA <=> H2O + Crotonyl-CoA in the cytosol. (3R)-3-Hydroxybutanoyl-CoA hydro-lyase (EC 4.2.1.150), no gene assigned.
- H+ + H2O + Crotonyl-CoA <=> 3-Hydroxybutanoyl-CoA in the cytosol. rxn03874 (EC 4.2.1.150), no gene assigned.
- O2 + 2 2-Methylbutyryl-CoA => 2 H2O + 2 Tiglyl-CoA in the cytosol. (S)-2-methylbutanoyl-CoA:oxygen 2,3-oxidoreductase (EC 1.3.8.1), encoded by NOEMGP_08315 or NOEMGP_09935 or NOEMGP_10630 or NOEMGP_10690 or NOEMGP_13935.
- H+ + FAD + Hexanoyl-CoA <=> FADH2 + (2E)-Hexenoyl-CoA in the cytosol. Hexanoyl-CoA:(acceptor) 2,3-oxidoreductase (EC 1.3.8.1), encoded by NOEMGP_08315 or NOEMGP_09935 or NOEMGP_10630 or NOEMGP_10690 or NOEMGP_13935.
- NAD + 3alpha,7alpha,24-Trihydroxy-5beta-cholestanoyl-CoA <=> H+ + NADH + 3alpha,7alpha-Dihydroxy-5beta-24-oxocholestanoyl-CoA in the cytosol. 3alpha,7alpha,24-trihydroxy-5beta-cholestanoyl-CoA:NAD+ oxidoreductase (EC 1.1.1.35), encoded by NOEMGP_10635 or NOEMGP_14205 or NOEMGP_15045.
- CoA + 3alpha,7alpha-Dihydroxy-5beta-24-oxocholestanoyl-CoA => Propionyl-CoA + Chenodeoxyglycocholoyl-CoA in the cytosol. acetyl-CoA C-acyltransferase, putative / 3-ketoacyl-CoA thiolase, putative (EC 2.3.1.9, 2.3.1.16), encoded by NOEMGP_10645 or NOEMGP_14215 or NOEMGP_15040.
- NAD + 3alpha,7alpha,12alpha,24-Tetrahydroxy-5beta-cholestanoyl-CoA <=> H+ + NADH + 3alpha,7alpha,12alpha-Trihydroxy-5beta-24-oxocholestanoyl-CoA in the cytosol. 3alpha,7alpha,12alpha,24-tetrahydroxy-5beta-cholestanoyl-CoA:NAD+ oxidoreductase (EC 1.1.1.35), encoded by NOEMGP_10635 or NOEMGP_14205 or NOEMGP_15045.
- NAD + (24R,25R)-3alpha,7alpha,12alpha,24-Tetrahydroxy-5beta-cholestan-26- oyl-CoA <=> H+ + NADH + 3alpha,7alpha,12alpha-Trihydroxy-5beta-24-oxocholestanoyl-CoA in the cytosol. 3alpha,7alpha,12alpha,24-tetrahydroxy-5beta-cholestanoyl-CoA:NAD+ oxidoreductase (EC 1.1.1.35), encoded by NOEMGP_10635 or NOEMGP_14205 or NOEMGP_15045.
- NAD + (Hydroxymethylphenyl)succinyl-CoA <=> H+ + NADH + Benzoylsuccinyl-CoA in the cytosol. (3S)-3-Hydroxyacyl-CoA:NAD+ oxidoreductase (EC 1.1.1.35), encoded by NOEMGP_10635 or NOEMGP_14205 or NOEMGP_15045.
- H+ + NADH + 3-Oxoadipyl-CoA => NAD + (3S)-3-Hydroxyadipyl-CoA in the cytosol. (S)-3-hydroxyacyl-CoA:NAD+ oxidoreductase (EC 1.1.1.35), encoded by NOEMGP_10635 or NOEMGP_14205 or NOEMGP_15045.
- NAD + 3-Hydroxy-5-methylhex-4-enoyl-CoA <=> H+ + NADH + 5-Methyl-3-oxo-4-hexenoyl-CoA in the cytosol. 3-hydroxy-5-methylhex-4-enoyl-CoA:NAD+ oxidoreductase (EC 1.1.1.35), encoded by NOEMGP_10635 or NOEMGP_14205 or NOEMGP_15045.
- NAD + (S)-3-Hydroxyoctadecanoyl-CoA => H+ + NADH + 3-Oxostearoyl-CoA in the cytosol. 3-hydroxyacyl-CoA dehydrogenase (3-oxooctadecanoyl-CoA) (EC 1.1.1.35), encoded by NOEMGP_10635 or NOEMGP_14205 or NOEMGP_15045.
- CoA + 3-Oxostearoyl-CoA => H+ + Acetyl-CoA + Palmitoyl-CoA in the cytosol. 3-ketoacyl-CoA thiolase (EC 2.3.1.9, 2.3.1.16), encoded by NOEMGP_10645 or NOEMGP_14215 or NOEMGP_15040.
- NAD + (2R)-3-hydroxy-2-methylpropanoate <=> H+ + NADH + (2S)-2-methyl-3-oxopropanoate in the cytosol. 3-Hydroxy-2-methylpropanoate:NAD+ oxidoreductase (EC 1.1.1.35), encoded by NOEMGP_10635 or NOEMGP_14205 or NOEMGP_15045.

Subsystem: oleate beta-oxidation